# Cardiolipin Biosynthesis CL(13:0/a-13:0/i-22:0/a-25:0) (SMP0196438, PW198131)

Organism: Homo sapiens
Category: Metabolite Pathway / Metabolic

## Summary
Cardiolipin (CL) is an important component of the inner mitochondrial membrane where it constitutes about 20% of the total lipid composition. It is essential for the optimal function of numerous enzymes that are involved in mitochondrial energy metabolism (Wikipedia). Cardiolipin biosynthesis occurs mainly in the mitochondria, but there also exists an alternative synthesis route for CDP-diacylglycerol that takes place in the endoplasmic reticulum. This second route may supplement this pathway. All membrane-localized enzymes are coloured dark green in the image. First, dihydroxyacetone phosphate (or glycerone phosphate) from glycolysis is used by the cytosolic enzyme glycerol-3-phosphate dehydrogenase [NAD(+)] to synthesize sn-glycerol 3-phosphate. Second, the mitochondrial outer membrane enzyme glycerol-3-phosphate acyltransferase esterifies an acyl-group to the sn-1 position of sn-glycerol 3-phosphate to form 1-acyl-sn-glycerol 3-phosphate (lysophosphatidic acid or LPA). Third, the enzyme 1-acyl-sn-glycerol-3-phosphate acyltransferase converts LPA into phosphatidic acid (PA or 1,2-diacyl-sn-glycerol 3-phosphate) by esterifying an acyl-group to the sn-2 position of the glycerol backbone. PA is then transferred to the inner mitochondrial membrane to continue cardiolipin synthesis. Fourth, magnesium-dependent phosphatidate cytidylyltransferase catalyzes the conversion of PA into CDP-diacylglycerol. Fifth, CDP-diacylglycerol--glycerol-3-phosphate 3-phosphatidyltransferase synthesizes phosphatidylglycerophosphate (PGP). Sixth, phosphatidylglycerophosphatase and protein-tyrosine phosphatase dephosphorylates PGP to form phosphatidylglycerol (PG). Last, cardiolipin synthase catalyzes the synthesis of cardiolipin by transferring a phosphatidyl group from a second CDP-diacylglycerol to PG. It requires a divalent metal cation cofactor.

## Proteins
Glycerol-3-phosphate dehydrogenase [NAD(+)], cytoplasmic (GPD1, P21695); 1-Acyl-sn-glycerol-3-phosphate acyltransferase epsilon (AGPAT5, Q9NUQ2); Phosphatidate cytidylyltransferase 2 (CDS2, O95674); CDP-diacylglycerol--glycerol-3-phosphate 3-phosphatidyltransferase, mitochondrial (PGS1, Q32NB8); Phosphatidylglycerophosphatase and protein-tyrosine phosphatase 1 (PTPMT1, Q8WUK0); Cardiolipin synthase (CRLS1, Q9UJA2); Glycerol-3-phosphate acyltransferase

## Genes in the diagram
GPAM

## Metabolites
Anteisotridecanoyl-CoA; CDP-DG(i-22:0/a-25:0); Coenzyme A; Cytidine monophosphate; Cytidine triphosphate; Dihydroxyacetone phosphate; Glycerol 3-phosphate; Hydrogen Ion; NAD; NADH; PG(16:0/16:0); Phosphate; Pyrophosphate; Tridecanoyl-CoA; Water

## Reactions among these elements
1. Dihydroxyacetone phosphate + NADH => Glycerol 3-phosphate + NAD; catalysed by Glycerol-3-phosphate dehydrogenase [NAD(+)], cytoplasmic (GPD1)

## References
PMID 16678169, PMID 21173190, PMID 22409430, PMID 18238778, PMID 16460752, PMID 24549054, PMID 7772607, PMID 14702039, PMID 17974005